Transport, Extracellular in Bacteroides thetaiotaomicron VPI-5482 (part 1 of 5)
Subsystem of modelJoint_HS_ALL_c400 (opencobra/cobratoolbox), a genome-scale metabolic model of Bacteroides thetaiotaomicron VPI-5482. It holds 970 reactions and 429 genes.

1. 1,2-Ethanediol facilitated transport (BT12ETHDt)
   BT12ethd [extracellular space] <-> BT12ethd [cytosol]

2. R-Propane-1,2-diol facilitated transport (BT12PPDRt)
   BT12ppd-R [extracellular space] <-> BT12ppd-R [cytosol]

3. S-Propane-1,2-diol facilitated transport (BT12PPDt)
   BT12ppd-S [extracellular space] <-> BT12ppd-S [cytosol]

4. Acetol facilitated transport (BTACETOLt)
   BTacetol [extracellular space] <-> BTacetol [cytosol]

5. acetate transporter (BTACtr)
   BTac [extracellular space] <-> BTac [cytosol]

6. CO2 transporter via diffusion (BTCO2t)
   BTco2 [extracellular space] <-> BTco2 [cytosol]

7. cobalt transport in/out via permease (no H+) (BTCOBALTt5)
   BTcobalt2 [cytosol] <-> BTcobalt2 [extracellular space]
   Genes: BT_4679

8. chlorideion transport out via diffusion (BTClt)
   BTcl [extracellular space] <-> BTcl [cytosol]
   Genes: BT_3944

9. ethanol reversible transport (BTETOHt)
   BTetoh [extracellular space] <-> BTetoh [cytosol]

10. formate transport via diffusion (BTFORt)
   BTfor [cytosol] -> BTfor [extracellular space]

11. 4-aminobutyrate/glutamate antiport (BTGLUABUTt7)
   BTglu-L [extracellular space] + BT4abut [cytosol] -> BTglu-L [cytosol] + BT4abut [extracellular space]
   Genes: BT_2573

12. L-glutamate transport via proton symport, reversible (BTGLUt2r)
   BTh [extracellular space] + BTglu-L [extracellular space] <-> BTh [cytosol] + BTglu-L [cytosol]

13. 3-Methyl-2-oxopentanoate transport via proton symport reversible (BT3MOPt2r)
   BT3mop [extracellular space] + BTh [extracellular space] <-> BTh [cytosol] + BT3mop [cytosol]

14. N-acetylgalactosamine reversible transport via proton symport (BTACGALr)
   2 BTh [extracellular space] + BTacgal [extracellular space] <-> 2 BTh [cytosol] + BTacgal [cytosol]

15. Na-acetylglucosamine transport in via proton symport, reversible (BTACGAMtr)
   2 BTh [extracellular space] + BTacgam [extracellular space] <-> 2 BTh [cytosol] + BTacgam [cytosol]
   Genes: BT_3180 or BT_3619

16. adenine transport in via proton symport, reversible (BTADEt2r)
   BTh [extracellular space] + BTade [extracellular space] <-> BTh [cytosol] + BTade [cytosol]

17. S-adenosylhomocysteine transport via proton symport reversible (BTAHCYSt2r)
   BTh [extracellular space] + BTahcys [extracellular space] <-> BTh [cytosol] + BTahcys [cytosol]

18. L-arabinose transport via proton symport (BTARBt2r)
   BTh [extracellular space] + BTarab-L [extracellular space] <-> BTh [cytosol] + BTarab-L [cytosol]
   Genes: BT_0454

19. L-argininyl-L-arginine transport via proton symport (BTARGARGt)
   BTh [extracellular space] + BTargarg [extracellular space] <-> BTh [cytosol] + BTargarg [cytosol]
   Genes: BT_0580 or BT_4385 or BT_1086

20. L-asparagine reversible transport via proton symport (BTASNt2r)
   BTh [extracellular space] + BTasn-L [extracellular space] <-> BTh [cytosol] + BTasn-L [cytosol]

21. L-aspartate reversible transport via proton symport (BTASPt2r)
   BTh [extracellular space] + BTasp-L [extracellular space] <-> BTh [cytosol] + BTasp-L [cytosol]

22. Biotin reversible transport via proton symport (BTBTNt2)
   BTh [extracellular space] + BTbtn [extracellular space] <-> BTh [cytosol] + BTbtn [cytosol]

23. citrate reversible transport via symport (BTCITt2r)
   BTh [extracellular space] + BTcit [extracellular space] <-> BTh [cytosol] + BTcit [cytosol]
   Genes: BT_2756

24. L-cysteine reversible transport via proton symport (BTCYSt2r)
   BTh [extracellular space] + BTcys-L [extracellular space] <-> BTh [cytosol] + BTcys-L [cytosol]

25. cytidine transport in via proton symport, reversible (BTCYTDt2r)
   BTh [extracellular space] + BTcytd [extracellular space] <-> BTh [cytosol] + BTcytd [cytosol]
   Genes: BT_4330

26. deoxyadenosine transport in via proton symport reversible (BTDADNt2r)
   BTh [extracellular space] + BTdad-2 [extracellular space] <-> BTh [cytosol] + BTdad-2 [cytosol]
   Genes: BT_4330

27. deoxycytidine transport in via proton symport reversible (BTDCYTt2r)
   BTh [extracellular space] + BTdcyt [extracellular space] <-> BTh [cytosol] + BTdcyt [cytosol]
   Genes: BT_4330

28. (S)-Dihydrooroate export via proton symport (BTDHORt2)
   BTh [cytosol] + BTdhor-S [cytosol] -> BTh [extracellular space] + BTdhor-S [extracellular space]

29. N-acetylneuraminate proton symport, reversible (BTACNAMt2r)
   BTh [extracellular space] + BTacnam [extracellular space] -> BTh [cytosol] + BTacnam [cytosol]

30. 5-Dehydro-4-deoxy-D-glucuronate transport in via proton symport, reversible (BTDT5HSUt2r)
   BTh [extracellular space] + BTdt5hsu [extracellular space] <-> BTh [cytosol] + BTdt5hsu [cytosol]
   Genes: BT_4105

31. D-lactate transport via proton symport (BTD_LACt2)
   BTh [extracellular space] + BTlac-D [extracellular space] <-> BTh [cytosol] + BTlac-D [cytosol]

32. FOLt (BTFOLt)
   BTh [extracellular space] + BTfol [extracellular space] <-> BTh [cytosol] + BTfol [cytosol]

33. D-fructose transport in via proton symport reversible (BTFRUt2r)
   BTh [extracellular space] + BTfru [extracellular space] <-> BTh [cytosol] + BTfru [cytosol]
   Genes: BT_1758

34. L-fucose transport via proton symport (BTFUCt)
   BTfuc-L [extracellular space] + BTh [extracellular space] <-> BTh [cytosol] + BTfuc-L [cytosol]
   Genes: BT_1277 or BT_3616

35. fumarate reversible transport via symport (BTFUMt2r)
   BTh [extracellular space] + BTfum [extracellular space] <-> BTh [cytosol] + BTfum [cytosol]
   Genes: BT_2756

36. galactosamine transport (proton symport) (BTGALAMt2r)
   BTh [extracellular space] + BTgalam [extracellular space] <-> BTh [cytosol] + BTgalam [cytosol]

37. galacturonate transport in via proton symport (BTGALURt2r)
   BTh [cytosol] + BTgalur [cytosol] <-> BTh [extracellular space] + BTgalur [extracellular space]
   Genes: BT_4105

38. adenosine transport in via proton symport (BTADNt2)
   BTh [extracellular space] + BTadn [extracellular space] -> BTh [cytosol] + BTadn [cytosol]
   Genes: BT_4330

39. D-galactose transport in via proton symport (BTGALt2_2)
   BTh [extracellular space] + BTgal [extracellular space] <-> BTh [cytosol] + BTgal [cytosol]
   Genes: BT_3589 or BT_1758 or BT_0371 or BT_4311 or BT_4653

40. glucosamine transport (proton symport) (BTGAMt2r)
   BTh [extracellular space] + BTgam [extracellular space] <-> BTh [cytosol] + BTgam [cytosol]

41. glucuronate transport in via proton symport (BTGLCURt2r)
   BTh [extracellular space] + BTglcur [extracellular space] <-> BTh [cytosol] + BTglcur [cytosol]
   Genes: BT_4105

42. GLCt2r (BTGLCt2r)
   BTh [extracellular space] + BTglc-D [extracellular space] <-> BTh [cytosol] + BTglc-D [cytosol]
   Genes: BT_3589 or BT_1758 or BT_0371 or BT_4311 or BT_4653

43. glucose transport via sodium symport (BTGLCt4)
   BTna1 [extracellular space] + BTglc-D [extracellular space] <-> BTna1 [cytosol] + BTglc-D [cytosol]
   Genes: BT_0355

44. 3alpha,12alpha-Dihydroxy-7-oxo-5beta-cholanate transport out via sodium cotransport (BT7OCHOLATEt2)
   BT7ocholate [cytosol] + 2 BTna1 [cytosol] -> BT7ocholate [extracellular space] + 2 BTna1 [extracellular space]

45. Alanine-Sodium symporter (BTALAt4r)
   BTna1 [extracellular space] + BTala-L [extracellular space] <-> BTala-L [cytosol] + BTna1 [cytosol]
   Genes: BT_4476

46. calcium / sodium antiporter (1:3), reversible (BTCAt7r)
   3 BTna1 [extracellular space] + BTca2 [cytosol] <-> 3 BTna1 [cytosol] + BTca2 [extracellular space]
   Genes: BT_3019

47. calcium transport via ABC system (BTCA2abc)
   BTh2o [cytosol] + BTatp [cytosol] + BTca2 [extracellular space] -> BTh [cytosol] + BTpi [cytosol] + BTadp [cytosol] + BTca2 [cytosol]
   Genes: BT_2541

48. L-glutamine reversible transport via proton symport (BTGLNt2r)
   BTh [extracellular space] + BTgln-L [extracellular space] <-> BTh [cytosol] + BTgln-L [cytosol]

49. Glycerate transport in via proton symport reversible (BTGLYCAt2r)
   BTh [extracellular space] + BTglyc-R [extracellular space] <-> BTh [cytosol] + BTglyc-R [cytosol]

50. Glycylglycine transport (BTGLYGLYt)
   BTh [extracellular space] + BTglygly [extracellular space] <-> BTh [cytosol] + BTglygly [cytosol]
   Genes: BT_0580 or BT_4385 or BT_1086

51. Glycylphenylalanine transport (BTGLYPHEt)
   BTh [extracellular space] + BTglyphe [extracellular space] <-> BTh [cytosol] + BTglyphe [cytosol]
   Genes: BT_0580 or BT_4385 or BT_1086

52. glycine reversible transport via proton symport (BTGLYt2r)
   BTh [extracellular space] + BTgly [extracellular space] <-> BTh [cytosol] + BTgly [cytosol]

53. guanosine transport in via proton symport reversible (BTGSNt2r)
   BTh [extracellular space] + BTgsn [extracellular space] <-> BTh [cytosol] + BTgsn [cytosol]
   Genes: BT_4330

54. L-histidine reversible transport via proton symport (BTHISt2r)
   BTh [extracellular space] + BThis-L [extracellular space] <-> BTh [cytosol] + BThis-L [cytosol]

55. L-isoleucine reversible transport via proton symport (BTILEt2r)
   BTh [extracellular space] + BTile-L [extracellular space] <-> BTh [cytosol] + BTile-L [cytosol]

56. Indole-3-propionate transport via proton symport reversible (BTIND3PPAt2r)
   BTh [extracellular space] + BTind3ppa [extracellular space] <-> BTh [cytosol] + BTind3ppa [cytosol]

57. inosine transport in via proton symport, reversible (BTINSt2)
   BTh [extracellular space] + BTins [extracellular space] <-> BTh [cytosol] + BTins [cytosol]
   Genes: BT_4330

58. Isobutyrate transport via proton symport (BTISOBUTt2r)
   BTh [extracellular space] + BTisobut [extracellular space] <-> BTh [cytosol] + BTisobut [cytosol]

59. Isocaproate transport via proton symport (BTISOCAPRt2r)
   BTh [extracellular space] + BTisocapr [extracellular space] <-> BTh [cytosol] + BTisocapr [cytosol]

60. Isovalerate transport via proton symport (BTISOVALt2r)
   BTh [extracellular space] + BTisoval [extracellular space] <-> BTh [cytosol] + BTisoval [cytosol]

61. potassium proton antiporter (BTKt3r)
   BTh [extracellular space] + BTk [cytosol] <-> BTh [cytosol] + BTk [extracellular space]
   Genes: (BT_4097 and BT_4098) or (BT_4665 and BT_4666)

62. L-leucine reversible transport via proton symport (BTLEUt2r)
   BTh [extracellular space] + BTleu-L [extracellular space] <-> BTh [cytosol] + BTleu-L [cytosol]

63. L-lysine transport out via proton antiport reversible (BTLYSt3r)
   BTh [extracellular space] + BTlys-L [cytosol] <-> BTh [cytosol] + BTlys-L [extracellular space]
   Genes: BT_1732

64. L-lactate reversible transport via proton symport (BTL_LACt2r)
   BTh [extracellular space] + BTlac-L [extracellular space] <-> BTh [cytosol] + BTlac-L [cytosol]
   Genes: BT_1453

65. maltose transport in via proton symport reversible (BTMALTt2r)
   BTh [extracellular space] + BTmalt [extracellular space] <-> BTh [cytosol] + BTmalt [cytosol]

66. L-methionine reversible transport via proton symport (BTMETt2r)
   BTh [extracellular space] + BTmet-L [extracellular space] <-> BTh [cytosol] + BTmet-L [cytosol]
   Genes: BT_1270

67. sodium proton antiporter (H:NA is 1:1) (BTNAt3_1)
   BTh [extracellular space] + BTna1 [cytosol] <-> BTh [cytosol] + BTna1 [extracellular space]
   Genes: BT_0634 or BT_3638

68. NMN transport via proton symport reversible (BTNMNt2r)
   BTh [cytosol] + BTnmn [cytosol] <-> BTh [extracellular space] + BTnmn [extracellular space]
   Genes: BT_2396

69. L-alanyl-L-aspartate transport via proton symport (BTALAASPt)
   BTh [extracellular space] + BTalaasp [extracellular space] -> BTh [cytosol] + BTalaasp [cytosol]
   Genes: BT_0580 or BT_4385 or BT_1086

70. phenylacetate transport in via proton symporter (BTPACt2r)
   BTh [extracellular space] + BTpac [extracellular space] <-> BTh [cytosol] + BTpac [cytosol]

71. L-phenylalanine reversible transport via proton symport (BTPHEt2r)
   BTh [extracellular space] + BTphe-L [extracellular space] <-> BTh [cytosol] + BTphe-L [cytosol]

72. Phosphate transport out via proton symport (BTPIt6)
   BTh [cytosol] + BTpi [cytosol] -> BTh [extracellular space] + BTpi [extracellular space]
   Genes: BT_4637

73. L-alanyl-L-glutamine transport via proton symport (BTALAGLNt)
   BTh [extracellular space] + BTalagln [extracellular space] -> BTh [cytosol] + BTalagln [cytosol]
   Genes: BT_0580 or BT_4385 or BT_1086

74. Pantothenate reversible transport via proton symport (BTPNTOt2)
   BTh [extracellular space] + BTpnto-R [extracellular space] <-> BTh [cytosol] + BTpnto-R [cytosol]

75. pyruvate reversible transport via proton symport (BTPYRt2r)
   BTh [extracellular space] + BTpyr [extracellular space] <-> BTh [cytosol] + BTpyr [cytosol]

76. riboflavin transport in via proton symport reversible (BTRIBFLVt2r)
   BTh [extracellular space] + BTribflv [extracellular space] <-> BTh [cytosol] + BTribflv [cytosol]

77. ribose transport in via proton symporter, reversible (BTRIBt2r)
   BTh [extracellular space] + BTrib-D [extracellular space] <-> BTh [cytosol] + BTrib-D [cytosol]

78. L-serine reversible transport via proton symport (BTSERt2r)
   BTh [extracellular space] + BTser-L [extracellular space] <-> BTh [cytosol] + BTser-L [cytosol]

79. sulfate transport in via proton symport (BTSO4t2)
   BTh [extracellular space] + BTso4 [extracellular space] <-> BTh [cytosol] + BTso4 [cytosol]
   Genes: BT_0412 or BT_3181

80. succinate transport via proton symport (BTSUCCt2r)
   BTh [extracellular space] + BTsucc [extracellular space] <-> BTh [cytosol] + BTsucc [cytosol]
   Genes: BT_2756

81. Thiamine transport in via proton  antiport (BTTHMt3)
   BTh [cytosol] + BTthm [extracellular space] <-> BTh [extracellular space] + BTthm [cytosol]
   Genes: BT_2396

82. L-alanyl-L-glutamate transport via proton symport (BTALAGLUt)
   BTh [extracellular space] + BTalaglu [extracellular space] -> BTh [cytosol] + BTalaglu [cytosol]
   Genes: BT_0580 or BT_4385 or BT_1086

83. L-threonine reversible transport via proton symport (BTTHRt2r)
   BTh [extracellular space] + BTthr-L [extracellular space] <-> BTh [cytosol] + BTthr-L [cytosol]

84. L-tryptophan reversible transport via proton symport (BTTRPt2r)
   BTh [extracellular space] + BTtrp-L [extracellular space] <-> BTh [cytosol] + BTtrp-L [cytosol]

85. L-tyrosine reversible transport via proton symport (BTTYRt2r)
   BTh [extracellular space] + BTtyr-L [extracellular space] <-> BTh [cytosol] + BTtyr-L [cytosol]

86. uracil transport in via proton symport reversible (BTURAt2r)
   BTh [extracellular space] + BTura [extracellular space] <-> BTh [cytosol] + BTura [cytosol]
   Genes: BT_0686

87. uridine transport in via proton symport reversible (BTURIt2r)
   BTh [extracellular space] + BTuri [extracellular space] <-> BTh [cytosol] + BTuri [cytosol]
   Genes: BT_4330

88. L-valine reversible transport via proton symport (BTVALt2r)
   BTh [extracellular space] + BTval-L [extracellular space] <-> BTh [cytosol] + BTval-L [cytosol]

89. xanthine transport in via proton symport (BTXANt2r)
   BTh [extracellular space] + BTxan [extracellular space] <-> BTh [cytosol] + BTxan [cytosol]
   Genes: BT_4473

90. ZN2t4 (BTZN2t4)
   BTh [extracellular space] + BTzn2 [cytosol] + BTk [extracellular space] <-> BTh [cytosol] + BTk [cytosol] + BTzn2 [extracellular space]
   Genes: BT_0499

91. zinc transport via ABC system (BTZNabc)
   BTh2o [cytosol] + BTatp [cytosol] + BTzn2 [extracellular space] -> BTh [cytosol] + BTpi [cytosol] + BTadp [cytosol] + BTzn2 [cytosol]
   Genes: BT_2206 and BT_3248 and BT_3249

92. L-alanylglycine transport via proton symport (BTALAGLYt)
   BTh [extracellular space] + BTalagly [extracellular space] -> BTh [cytosol] + BTalagly [cytosol]
   Genes: BT_0580 or BT_4385 or BT_1086

93. L-alanyl-L-histidine transport via proton symport (BTALAHISt)
   BTh [extracellular space] + BTalahis [extracellular space] -> BTh [cytosol] + BTalahis [cytosol]
   Genes: BT_0580 or BT_4385 or BT_1086

94. L-alanyl-L-leucine transport via proton symport (BTALALEUt)
   BTh [extracellular space] + BTalaleu [extracellular space] -> BTh [cytosol] + BTalaleu [cytosol]
   Genes: BT_0580 or BT_4385 or BT_1086

95. L-alanyl-L-threonine transport via proton symport (BTALATHRt)
   BTh [extracellular space] + BTalathr [extracellular space] -> BTh [cytosol] + BTalathr [cytosol]
   Genes: BT_0580 or BT_4385 or BT_1086

96. Reversible transport of L-Carnosine by Di-/tripeptide transporter (BTCARPEPT1tr)
   BTh [extracellular space] + BTcarn [extracellular space] -> BTh [cytosol] + BTcarn [cytosol]
   Genes: BT_4385 or BT_0580

97. Cys-Gly transport in via proton symport (BTCGLYt3_2_)
   2 BTh [extracellular space] + BTcgly [extracellular space] -> 2 BTh [cytosol] + BTcgly [cytosol]
   Genes: BT_0580 or BT_4385 or BT_1086

98. D-alanine transport via proton symport (BTDALAt2r)
   BTh [extracellular space] + BTala-D [extracellular space] -> BTh [cytosol] + BTala-D [cytosol]

99. deoxyguanosine transport in via proton symport (BTDGSNt2)
   BTh [extracellular space] + BTdgsn [extracellular space] -> BTh [cytosol] + BTdgsn [cytosol]
   Genes: BT_4330

100. deoxyinosine transport in via proton symport (BTDINSt2)
   BTh [extracellular space] + BTdin [extracellular space] -> BTh [cytosol] + BTdin [cytosol]
   Genes: BT_4330

101. deoxyuridine transport in via proton symport (BTDURIt2)
   BTh [extracellular space] + BTduri [extracellular space] -> BTh [cytosol] + BTduri [cytosol]
   Genes: BT_4330

102. Glycyl-L-asparagine transport via proton symport (BTGLYASNt)
   BTh [extracellular space] + BTglyasn [extracellular space] -> BTh [cytosol] + BTglyasn [cytosol]

103. Glycyl-L-aspartate transport via proton symport (BTGLYASPt)
   BTh [extracellular space] + BTglyasp [extracellular space] -> BTh [cytosol] + BTglyasp [cytosol]

104. Glycyl-L-glutamine transport via proton symport (BTGLYGLNt)
   BTh [extracellular space] + BTglygln [extracellular space] -> BTh [cytosol] + BTglygln [cytosol]
   Genes: BT_0580 or BT_4385 or BT_1086

105. Glycyl-L-glutamate transport via proton symport (BTGLYGLUt)
   BTh [extracellular space] + BTglyglu [extracellular space] -> BTh [cytosol] + BTglyglu [cytosol]
   Genes: BT_0580 or BT_4385 or BT_1086

106. transport of Glycylleucine (extracellular) (BTGLYLEUPEPT1t)
   BTh [extracellular space] + BTglyleu [extracellular space] -> BTh [cytosol] + BTglyleu [cytosol]
   Genes: BT_0580 or BT_4385 or BT_1086

107. Glycyl-L-methionine transport via proton symport (BTGLYMETt)
   BTh [extracellular space] + BTglymet [extracellular space] -> BTh [cytosol] + BTglymet [cytosol]
   Genes: BT_0580 or BT_4385 or BT_1086

108. Glycyl-L-proline transport via proton symport (BTGLYPROt)
   BTh [extracellular space] + BTglypro [extracellular space] -> BTh [cytosol] + BTglypro [cytosol]
   Genes: BT_0580 or BT_4385 or BT_1086

109. Glycyl-L-tyrosine transport via proton symport (BTGLYTYRt)
   BTh [extracellular space] + BTglytyr [extracellular space] -> BTh [cytosol] + BTglytyr [cytosol]
   Genes: BT_0580 or BT_4385 or BT_1086

110. L-Leucylglycine transport via proton symport (BTLEUGLYt)
   BTh [extracellular space] + BTleugly [extracellular space] -> BTh [cytosol] + BTleugly [cytosol]
   Genes: BT_0580 or BT_4385 or BT_1086

111. L-leucyl-L-leucine transport via proton symport (BTLEULEUt)
   BTh [extracellular space] + BTleuleu [extracellular space] -> BTh [cytosol] + BTleuleu [cytosol]
   Genes: BT_0580 or BT_4385 or BT_1086

112. L-methionyl-L-alanine transport via proton symport (BTMETALAt)
   BTh [extracellular space] + BTmetala [extracellular space] -> BTh [cytosol] + BTmetala [cytosol]
   Genes: BT_0580 or BT_4385 or BT_1086

113. manganese transport in via proton symport (BTMNt2)
   BTh [extracellular space] + BTmn2 [extracellular space] -> BTh [cytosol] + BTmn2 [cytosol]
   Genes: BT_0629

114. L-phenylalanyl-L-arginine transport via proton symport (BTPHEARGt)
   BTh [extracellular space] + BTphearg [extracellular space] -> BTh [cytosol] + BTphearg [cytosol]
   Genes: BT_0580 or BT_4385 or BT_1086

115. L-prolylglycine transport via proton symport (BTPROGLYt)
   BTh [extracellular space] + BTprogly [extracellular space] -> BTh [cytosol] + BTprogly [cytosol]
   Genes: BT_0580 or BT_4385 or BT_1086

116. sucrose transport in via proton symport (BTSUCRt2)
   BTh [extracellular space] + BTsucr [extracellular space] -> BTh [cytosol] + BTsucr [cytosol]

117. thymidine transport in via proton symport (BTTHMDt2)
   BTh [extracellular space] + BTthymd [extracellular space] -> BTh [cytosol] + BTthymd [cytosol]
   Genes: BT_4330

118. D-xylose transport in via proton symport (BTXYLt2)
   BTh [extracellular space] + BTxyl-D [extracellular space] -> BTh [cytosol] + BTxyl-D [cytosol]
   Genes: BT_0794

119. phosphate transport via ABC system (BTPIabc)
   BTh2o [cytosol] + BTatp [cytosol] + BTpi [extracellular space] -> BTh [cytosol] + 2 BTpi [cytosol] + BTadp [cytosol]
   Genes: (BT_1321 and BT_1322 and BT_1323 and BT_1324) or (BT_1321 and BT_1322 and BT_1323 and BT_0009)

120. phosphate transport in via Na+ symporter, irreversible (BTPIt8i)
   1.5 BTna1 [extracellular space] + BTpi [extracellular space] -> BTpi [cytosol] + 1.5 BTna1 [cytosol]
   Genes: BT_2528

121. proline transporter (BTPROt4r)
   BTna1 [extracellular space] + BTpro-L [extracellular space] <-> BTna1 [cytosol] + BTpro-L [cytosol]
   Genes: BT_0182

122. glycocholate transport via sodium cotransport (BTGCHOLAt2)
   2 BTna1 [extracellular space] + BTgchola [extracellular space] -> 2 BTna1 [cytosol] + BTgchola [cytosol]

123. taurocholate transport via sodium cotransport (BTTCHOLAt2)
   2 BTna1 [extracellular space] + BTtchola [extracellular space] -> 2 BTna1 [cytosol] + BTtchola [cytosol]

124. Potassium ABC transporter (BTKabc)
   BTh2o [cytosol] + BTatp [cytosol] + BTk [extracellular space] -> BTh [cytosol] + BTpi [cytosol] + BTadp [cytosol] + BTk [cytosol]
   Genes: BT_2423 and BT_2424 and BT_2425

125. H2O transport via diffusion (BTH2Ot)
   BTh2o [extracellular space] <-> BTh2o [cytosol]
   Genes: BT_4718

126. Adenosylcobalamin transport via ABC system (BTADOCBLabc)
   BTh2o [cytosol] + BTatp [cytosol] + BTadocbl [extracellular space] -> BTh [cytosol] + BTpi [cytosol] + BTadp [cytosol] + BTadocbl [cytosol]
   Genes: BT_1799 or BT_1489

127. L-arginine transport via ABC system (BTARGabc)
   BTh2o [cytosol] + BTatp [cytosol] + BTarg-L [extracellular space] -> BTh [cytosol] + BTpi [cytosol] + BTadp [cytosol] + BTarg-L [cytosol]
   Genes: BT_4049

128. Cob(1)alamin transport via ABC system (BTCBL1abc)
   BTh2o [cytosol] + BTatp [cytosol] + BTcbl1 [extracellular space] -> BTh [cytosol] + BTpi [cytosol] + BTadp [cytosol] + BTcbl1 [cytosol]
   Genes: BT_1799 or BT_1489

129. cadmium transport out via ABC system (BTCD2abc1)
   BTh2o [cytosol] + BTatp [cytosol] + BTcd2 [cytosol] -> BTh [cytosol] + BTpi [cytosol] + BTadp [cytosol] + BTcd2 [extracellular space]
   Genes: BT_1091

130. Crotono-betaine ABC transport (BTCTBTabc)
   BTh2o [cytosol] + BTatp [cytosol] + BTctbt [extracellular space] -> BTh [cytosol] + BTpi [cytosol] + BTadp [cytosol] + BTctbt [cytosol]
   Genes: BT_1749 and BT_1750 and BT_1751

131. Copper transport via ABC system (BTCuabc)
   BTh2o [cytosol] + BTatp [cytosol] + BTcu2 [extracellular space] -> BTh [cytosol] + BTpi [cytosol] + BTadp [cytosol] + BTcu2 [cytosol]
   Genes: BT_1091

132. Copper export via ATPase (BTCut1)
   BTh2o [cytosol] + BTatp [cytosol] + BTcu2 [cytosol] -> BTh [cytosol] + BTpi [cytosol] + BTadp [cytosol] + BTcu2 [extracellular space]
   Genes: BT_1091

133. iron (II) transport via ABC system (BTFE2abc)
   BTh2o [cytosol] + BTatp [cytosol] + BTfe2 [extracellular space] -> BTh [cytosol] + BTpi [cytosol] + BTadp [cytosol] + BTfe2 [cytosol]
   Genes: BT_1592 or (BT_2098 and BT_2099) or (BT_1950 and BT_1952)

134. iron transport from ferric-dicitrate via ABC system (BTFE3DCITabc)
   BTh2o [cytosol] + BTatp [cytosol] + BTfe3dcit [extracellular space] -> BTh [cytosol] + BTpi [cytosol] + BTadp [cytosol] + 2 BTcit [cytosol] + BTfe3 [cytosol]
   Genes: BT_1951

135. iron (III) transport via ABC system (BTFE3abc)
   BTh2o [cytosol] + BTatp [cytosol] + BTfe3 [extracellular space] -> BTh [cytosol] + BTpi [cytosol] + BTadp [cytosol] + BTfe3 [cytosol]
   Genes: (BT_2098 and BT_2099) or (BT_1950 and BT_1952)

136. iron (III) dicitrate transport via ABC system (BTFEDCabc)
   BTh2o [cytosol] + BTatp [cytosol] + 2 BTcit [extracellular space] + BTfe3 [extracellular space] -> BTh [cytosol] + BTpi [cytosol] + BTadp [cytosol] + 2 BTcit [cytosol] + BTfe3 [cytosol]
   Genes: BT_1951

137. Glycine betaine transport via ABC system (BTGLYBabc)
   BTh2o [cytosol] + BTatp [cytosol] + BTglyb [extracellular space] -> BTh [cytosol] + BTpi [cytosol] + BTadp [cytosol] + BTglyb [cytosol]
   Genes: BT_1749 and BT_1750 and BT_1751

138. Heme transport via ABC system (BTHEMEti)
   BTh2o [cytosol] + BTatp [cytosol] + BTpheme [extracellular space] -> BTh [cytosol] + BTpi [cytosol] + BTadp [cytosol] + BTpheme [cytosol]
   Genes: (BT_0491 and BT_0492 and BT_0493 and BT_0494 and BT_0495 and BT_0496 and BT_0497 and BT_0498 and BT_0499) or (BT_1950 and BT_1951 and BT_1952)

139. Mercury (Hg+2) ABC transporter (BTHG2abc)
   BTh2o [cytosol] + BTatp [cytosol] + BThg2 [cytosol] -> BTh [cytosol] + BTpi [cytosol] + BTadp [cytosol] + BThg2 [extracellular space]
   Genes: BT_1091

140. Lipopolysaccharide transport out via ABC system (BTLPS_BTabc)
   BTh2o [cytosol] + BTatp [cytosol] + BTlps_bt [cytosol] -> BTh [cytosol] + BTpi [cytosol] + BTadp [cytosol] + BTlps_bt [extracellular space]

141. mannotriose transport via ABC transporter (BTMANTRabc)
   BTh2o [cytosol] + BTatp [cytosol] + BTmantr [extracellular space] -> BTh [cytosol] + BTpi [cytosol] + BTadp [cytosol] + BTmantr [cytosol]

142. mannose transport via ABC transporter (BTMANabc)
   BTh2o [cytosol] + BTatp [cytosol] + BTman [extracellular space] -> BTh [cytosol] + BTpi [cytosol] + BTadp [cytosol] + BTman [cytosol]
   Genes: BT_1536

143. melibiose transport via ABC system (import) (BTMELIBabc)
   BTh2o [cytosol] + BTatp [cytosol] + BTmelib [extracellular space] -> BTh [cytosol] + BTpi [cytosol] + BTadp [cytosol] + BTmelib [cytosol]

144. magnesium transport via ABC system (BTMG2abc)
   BTh2o [cytosol] + BTatp [cytosol] + BTmg2 [extracellular space] -> BTh [cytosol] + BTpi [cytosol] + BTadp [cytosol] + BTmg2 [cytosol]
   Genes: BT_0988

145. magnesium transport in/out via permease (no H+) (BTMGt5)
   BTmg2 [cytosol] <-> BTmg2 [extracellular space]
   Genes: BT_4042 or BT_4679

146. ornithine transport via ABC system (BTORNabc)
   BTh2o [cytosol] + BTatp [cytosol] + BTorn [extracellular space] -> BTh [cytosol] + BTpi [cytosol] + BTadp [cytosol] + BTorn [cytosol]
   Genes: BT_4049

147. Lead (Pb+2) ABC transporter (BTPBt)
   BTh2o [cytosol] + BTatp [cytosol] + BTpb [cytosol] -> BTh [cytosol] + BTpi [cytosol] + BTadp [cytosol] + BTpb [extracellular space]
   Genes: BT_1091

148. Putrescine-ABC transport (BTPTRCabc)
   BTh2o [cytosol] + BTatp [cytosol] + BTptrc [extracellular space] -> BTh [cytosol] + BTpi [cytosol] + BTadp [cytosol] + BTptrc [cytosol]
   Genes: BT_1288 and BT_1289 and BT_1290 and BT_1291

149. putrescine excretion (cytosol to extracellular) (BTPTRCtex2)
   BTptrc [cytosol] -> BTptrc [extracellular space]

150. raffinose transport via ABC system (import) (BTRAFFabc)
   BTh2o [cytosol] + BTatp [cytosol] + BTraffin [extracellular space] -> BTh [cytosol] + BTpi [cytosol] + BTadp [cytosol] + BTraffin [cytosol]

151. spermidine transport via ABC system (BTSPMDabc)
   BTh2o [cytosol] + BTatp [cytosol] + BTspmd [extracellular space] -> BTh [cytosol] + BTpi [cytosol] + BTadp [cytosol] + BTspmd [cytosol]
   Genes: BT_1288 or BT_1289 or BT_1290 or BT_1291

152. spermidine excretion (cytosol to extracellular) (BTSPMDtex2)
   BTspmd [cytosol] -> BTspmd [extracellular space]

153. stachyose transport via ABC system (import) (BTSTYSabc)
   BTh2o [cytosol] + BTatp [cytosol] + BTstys [extracellular space] -> BTh [cytosol] + BTpi [cytosol] + BTadp [cytosol] + BTstys [cytosol]

154. h2s transport (diffusion) (BTH2St)
   BTh2s [extracellular space] <-> BTh2s [cytosol]

155. hydrogen transport (BTH2td)
   BTh2 [cytosol] <-> BTh2 [extracellular space]

156. Hypoxanthine transport (BTHYXNt)
   BThxan [extracellular space] <-> BThxan [cytosol]

157. Methanol diffusion (BTMEOHt2)
   BTmeoh [extracellular space] <-> BTmeoh [cytosol]

158. Menaquinone secretion/ uptake (menaquinone 10) (BTMK10t)
   BTmqn10 [cytosol] <-> BTmqn10 [extracellular space]

159. Menaquinone secretion/ uptake (menaquinone 11) (BTMK11t)
   BTmqn11 [cytosol] <-> BTmqn11 [extracellular space]

160. Menaquinone secretion/ uptake (menaquinone 7) (BTMK7t)
   BTmqn7 [cytosol] <-> BTmqn7 [extracellular space]

161. Menaquinone secretion/ uptake (menaquinone 8) (BTMK8t)
   BTmqn8 [cytosol] <-> BTmqn8 [extracellular space]

162. Menaquinone secretion/ uptake (menaquinone 9) (BTMK9t)
   BTmqn9 [cytosol] <-> BTmqn9 [extracellular space]

163. Methylglyoxal transport (cytosol to extracellular) (BTMTHGXLt)
   BTmthgxl [cytosol] -> BTmthgxl [extracellular space]

164. Nicotinate secretion/ uptake (BTNACt)
   BTnac [cytosol] <-> BTnac [extracellular space]

165. ammonia reversible transport (BTNH4t)
   BTnh4 [extracellular space] <-> BTnh4 [cytosol]
   Genes: BT_0544

166. o2 transport (diffusion) (BTO2t)
   BTo2 [extracellular space] <-> BTo2 [cytosol]

167. Propionate transport, diffusion (BTPPAtr)
   BTppa [extracellular space] <-> BTppa [cytosol]

168. pyridoxamine transport via diffusion (BTPYDAMtr)
   BTpydam [extracellular space] <-> BTpydam [cytosol]

169. pyridoxine transport via diffusion (BTPYDXNtr)
   BTpydxn [extracellular space] <-> BTpydxn [cytosol]

170. Pyridoxal transport (BTPYDXtr)
   BTpydx [extracellular space] <-> BTpydx [cytosol]

171. taurine transport via diffusion (BTTAURtex2)
   BTtaur [extracellular space] <-> BTtaur [cytosol]

172. Urea transport via facilitate diffusion (BTUREAt)
   BTurea [extracellular space] <-> BTurea [cytosol]

173. 3-Methyl-2-oxopentanoate export (FP3MOPt)
   FP3mop [cytosol] -> FP3mop [extracellular space]

174. N-acetyl-L-aspartate export (FPACASPt)
   FPacasp [cytosol] -> FPacasp [extracellular space]

175. N-Acetyl-D-glucosamine transport via PEP:Pyr PTS (FPACGApts)
   FPacgam [extracellular space] + FPpep [cytosol] -> FPacgam6p [cytosol] + FPpyr [cytosol]
   Genes: FAEPRAA2165_00111 and FAEPRAA2165_00675 and FAEPRAA2165_03527 and FAEPRAA2165_00673 and FAEPRAA2165_00107

176. N-acetylglutamate export (FPACGLUt)
   FPacglu [cytosol] -> FPacglu [extracellular space]

177. acetate transporter (FPACtr)
   FPac [extracellular space] <-> FPac [cytosol]

178. arbutin transport via PEP:Pyr PTS (FPARBTpts)
   FPpep [cytosol] + FParbt [extracellular space] -> FParbt6p [cytosol] + FPpyr [cytosol]
   Genes: FAEPRAA2165_00111 and FAEPRAA2165_00675 and FAEPRAA2165_03527 and FAEPRAA2165_00673 and FAEPRAA2165_00107

179. arsenite transport via diffusion (FPASO3t)
   FPaso3 [extracellular space] <-> FPaso3 [cytosol]
   Genes: FAEPRAA2165_00621

180. Arsenate transport via permease (FPASO4t)
   FPaso4 [extracellular space] <-> FPaso4 [cytosol]
   Genes: FAEPRAA2165_00621

181. Butyrate transport via diffusion (reversible) (FPBUTtr)
   FPbut [extracellular space] <-> FPbut [cytosol]

182. CO2 transporter via diffusion (FPCO2t)
   FPco2 [extracellular space] <-> FPco2 [cytosol]

183. chlorideion transport out via diffusion (FPClt)
   FPcl [extracellular space] <-> FPcl [cytosol]

184. (S)-Dihydrooroate export (FPDHORt)
   FPdhor-S [cytosol] -> FPdhor-S [extracellular space]

185. formate transport via diffusion (FPFORt)
   FPfor [extracellular space] <-> FPfor [cytosol]

186. Fumarate transport via diffusion (FPFUMt)
   FPfum [cytosol] <-> FPfum [extracellular space]
   Genes: FAEPRAA2165_01191 and FAEPRAA2165_01193 and FAEPRAA2165_01190 and FAEPRAA2165_01192

187. D-glucosamine transport via PEP:Pyr PTS (FPGAMpts)
   FPpep [cytosol] + FPgam [extracellular space] -> FPpyr [cytosol] + FPgam6p [cytosol]

188. D-glucose transport via PEP:Pyr PTS (FPGLCpts)
   FPpep [cytosol] + FPglc-D [extracellular space] -> FPg6p [cytosol] + FPpyr [cytosol]
   Genes: FAEPRAA2165_00657 and FAEPRAA2165_00287 and FAEPRAA2165_00111 and FAEPRAA2165_00675 and FAEPRAA2165_00673

189. H2O transport via diffusion (FPH2Ot)
   FPh2o [extracellular space] <-> FPh2o [cytosol]

190. Adenosylcobalamin transport via ABC system (FPADOCBLabc)
   FPh2o [cytosol] + FPatp [cytosol] + FPadocbl [extracellular space] -> FPh [cytosol] + FPpi [cytosol] + FPadp [cytosol] + FPadocbl [cytosol]
   Genes: FAEPRAA2165_03108 and FAEPRAA2165_03107 and FAEPRAA2165_02910 and FAEPRAA2165_03110

191. adenine transport in via proton symport, reversible (FPADEt2r)
   FPh [extracellular space] + FPade [extracellular space] <-> FPh [cytosol] + FPade [cytosol]

192. L-arganine reversible transport via proton symport (FPARGt2r)
   FPh [extracellular space] + FParg-L [extracellular space] <-> FPh [cytosol] + FParg-L [cytosol]

193. L-asparagine reversible transport via proton symport (FPASNt2r)
   FPh [extracellular space] + FPasn-L [extracellular space] <-> FPh [cytosol] + FPasn-L [cytosol]

194. L-aspartate reversible transport via proton symport (FPASPt2r)
   FPh [extracellular space] + FPasp-L [extracellular space] <-> FPh [cytosol] + FPasp-L [cytosol]